biotin biosynthesis I in an organism or community that the file does not name
Subsystem of gapfilled_cpd00003_c0 (C-CoMP-STC/GEM-mit1002), a genome-scale metabolic model of an organism or community that the file does not name. It holds 10 reactions and 7 genes.
The model file names no subsystems; reactions are grouped by the subsystem or pathway that their identifiers have in BiGG, VMH, KEGG or MetaCyc, so a group may be only a fragment of its pathway.

1. rxn41452_c0, EC 2.1.1.197
   S-Adenosyl-L-methionine + Malonyl-acyl-carrierprotein- <-> S-Adenosyl-homocysteine + Malonyl-acp-methyl-ester  (cytosol)
   Genes: 1337

2. 3-oxo-glutaryl-[acp] methyl ester synthase (rxn47768_c0)
   Malonyl-acyl-carrierprotein- + Malonyl-acp-methyl-ester <-> CO2 + ACP + 3-Ketoglutaryl-ACP-methyl-ester  (cytosol)
   Genes: 2453 or 1666

3. 3-oxo-glutaryl-[acp] methyl ester reductase (rxn21857_c0), EC 1.1.1.100
   NADPH + H+ + 3-Ketoglutaryl-ACP-methyl-ester <-> NADP + 3-Hydroxyglutaryl-ACP-methyl-ester  (cytosol)
   Genes: 1664

4. RXN-11477 (rxn21858_c0), EC 4.2.1.59
   3-Hydroxyglutaryl-ACP-methyl-ester -> H2O + Enoylglutaryl-ACP-methyl-esters  (cytosol)
   Genes: 988

5. RXN-11478 (rxn21859_c0), EC 1.3.1.10
   NADPH + H+ + Enoylglutaryl-ACP-methyl-esters <-> NADP + Glutaryl-ACP-methyl-esters  (cytosol)
   Genes: 3377

6. RXN-11479 (rxn21860_c0), EC 2.3.1.41
   Malonyl-acyl-carrierprotein- + Glutaryl-ACP-methyl-esters -> CO2 + ACP + 3-Ketopimeloyl-ACP-methyl-esters  (cytosol)
   Genes: 2453

7. 3-oxo-pimeloyl-[acp] methyl ester reductase (rxn21861_c0), EC 1.1.1.100
   NADPH + H+ + 3-Ketopimeloyl-ACP-methyl-esters <-> NADP + 3-hydroxypimeloyl-ACP-methyl-esters  (cytosol)
   Genes: 1664

8. RXN-11481 (rxn21862_c0), EC 4.2.1.59
   3-hydroxypimeloyl-ACP-methyl-esters -> H2O + Enoylpimeloyl-ACP-methyl-esters  (cytosol)
   Genes: 988

9. RXN-11482 (rxn21863_c0), EC 1.3.1.10
   NADPH + H+ + Enoylpimeloyl-ACP-methyl-esters <-> NADP + O-[S-(6-methoxycarbonylhexanoyl)pantetheine-4'-phosphoryl]-L-serine(1-) residue  (cytosol)
   Genes: 3377

10. biotin synthase (rxn17731_c0), EC 2.8.1.6
   2 S-Adenosyl-L-methionine + L-Cysteine + Dethiobiotin -> L-Alanine + 2 L-Methionine + BIOT + 2 5'-Deoxyadenosine  (cytosol)
   Genes: 1335

Genes: 1664, 3377, 988, 2453, 1666, 1337, 1335